Histidine metabolism in Beijerinckia indica subsp. indica (strain ATCC 9039 / DSM 1715 / NCIB 8712)
Subsystem of Path2Models BMID000000140532, a genome-scale metabolic model of Beijerinckia indica subsp. indica (strain ATCC 9039 / DSM 1715 / NCIB 8712). It holds 11 reactions and 14 genes.
The model assigns no subsystems; reactions are grouped by the KEGG pathway of their KEGG reaction, so a group may be only a fragment of its pathway. Arrows are two-way because the pipeline did not curate directions.

reaction | equation | compartment | EC | gene rule | PMID
N-Methylhistamine:oxygen oxidoreductase (deaminating) (copper-containing) | H2O + N(tele)-methylhistaminium + dioxygen ⇌ NH4(+) + hydrogen peroxide + 1-methylimidazole-4-acetaldehyde | intracellular | 1.4.3.4 | Bind_1664 or Bind_1769 or Bind_3575 | -
1-(5-phospho-D-ribosyl)-ATP:diphosphate phospho-alpha-D-ribosyl-transferase | ATP + 5-phosphoribosyl diphosphate ⇌ diphosphate(3-) + 1-(5-phospho-D-ribosyl)-ATP | intracellular | 2.4.2.17 | Bind_1774 or Bind_1775 | -
Phosphoribosyl-ATP pyrophosphohydrolase | H(+) + diphosphate(3-) + 1-(5-phosphoribosyl)-5'-AMP ⇌ 1-(5-phospho-D-ribosyl)-ATP + H2O | intracellular | 3.6.1.31 | Bind_0242 | -
5-Amino-2-oxopentanoate:2-oxoglutarate aminotransferase | 3-(imidazol-4-yl)-2-oxopropyl phosphate(2-) + L-glutamate ⇌ L-histidinol phosphate(1-) + 2-oxoglutarate | intracellular | 2.6.1.9 | Bind_0307 | -
D-erythro-1-(Imidazol-4-yl)glycerol 3-phosphate hydro-lyase | 3-(imidazol-4-yl)-2-oxopropyl phosphate(2-) + H2O ⇌ D-erythro-1-(imidazol-4-yl)glycerol 3-phosphate(2-) | intracellular | 4.2.1.19 | Bind_0249 | -
R04558 | H(+) + D-erythro-1-(imidazol-4-yl)glycerol 3-phosphate(2-) + 5-amino-1-(5-phospho-D-ribosyl)imidazole-4-carboxamide(2-) + L-glutamate ⇌ 5-[(5-phospho-1-deoxy-D-ribulos-1-ylimino)methylamino]-1-(5-phospho-D-ribosyl)imidazole-4-carboxamide + L-glutamine zwitterion | intracellular | 2.4.2.-, 4.1.3.- | Bind_0243 or Bind_0247 | -
N-(5'-Phospho-D-ribosylformimino)-5-amino-1- (5''-phospho-D-ribosyl)-4-imidazolecarboxamide ketol-isomerase | 1-(5-phospho-D-ribosyl)-5-[(5-phospho-D-ribosylamino)methylideneamino]imidazole-4-carboxamide(4-) ⇌ 5-[(5-phospho-1-deoxy-D-ribulos-1-ylimino)methylamino]-1-(5-phospho-D-ribosyl)imidazole-4-carboxamide | intracellular | 5.3.1.16 | Bind_0246 | -
1-(5-phospho-D-ribosyl)-AMP 1,6-hydrolase | 1-(5-phospho-D-ribosyl)-5-[(5-phospho-D-ribosylamino)methylideneamino]imidazole-4-carboxamide(4-) ⇌ 1-(5-phosphoribosyl)-5'-AMP + H2O | intracellular | 3.5.4.19 | Bind_1579 | -
Imidazole acetaldehyde:NAD+ oxidoreductase | 2 H(+) + NADH(2-) + imidazole-4-acetate ⇌ imidazole-4-acetaldehyde + H2O + NAD(+) | intracellular | 1.2.1.3 | Bind_2852 | -
L-histidinal:NAD+ oxidoreductase | H2O + L-histidinal + NAD(+) ⇌ 2 H(+) + NADH(2-) + L-histidine zwitterion | intracellular | 1.1.1.23 | Bind_0668 | -
L-Histidinol:NAD+ oxidoreductase | H(+) + NADH(2-) + L-histidinal ⇌ L-histidinol(1+) + NAD(+) | intracellular | 1.1.1.23 | Bind_0668 | -

Genes: Bind_2852, Bind_1664, Bind_1769, Bind_3575, Bind_1774, Bind_1775, Bind_0668, Bind_0307, Bind_0249, Bind_0246, Bind_1579, Bind_0242, Bind_0243, Bind_0247